Methionine Metabolism in an organism or community that the file does not name
Subsystem of mutant_purE (IdunBurgos/SteadierCom-Case-Studies), a genome-scale metabolic model of an organism or community that the file does not name. It holds 19 reactions and 18 genes.
The model file names no subsystems; reactions are grouped by the subsystem or pathway that their identifiers have in BiGG, VMH, KEGG or MetaCyc, so a group may be only a fragment of its pathway.

1. Homoserine O-succinyltransferase (HSST), EC 2.3.1.46
   L-Homoserine + Succinyl-CoA => CoA + O-Succinyl-L-homoserine  (cytosol)
   Genes: metA
   Rhea 22010, 22011; KEGG R01777; MetaNetX MNXR100741

2. O-succinylhomoserine lyase (L-cysteine) (SHSL1), EC 2.5.1.48
   L-Cysteine + O-Succinyl-L-homoserine => L-Cystathionine + H+ + Succinate  (cytosol)
   Genes: metB
   Rhea 20398, 20399; KEGG R03260; MetaNetX MNXR104380

3. Cystathionine b-lyase (CYSTL), EC 4.4.1.8
   L-Cystathionine + H2O => L-Homocysteine + Ammonium + Pyruvate  (cytosol)
   Genes: metC
   Rhea 13967, 13965; KEGG R01286; MetaNetX MNXR96469

4. Homocysteine S-methyltransferase (HCYSMT), EC 2.1.1.10
   S-Adenosyl-L-methionine + L-Homocysteine => S-Adenosyl-L-homocysteine + H+ + L-Methionine  (cytosol)
   Genes: mmuM
   Rhea 21820, 21823; KEGG R00650; MetaNetX MNXR100577

5. S-adenosylhomocysteine nucleosidase (AHCYSNS), EC 3.2.2.9
   S-Adenosyl-L-homocysteine + H2O => Adenine + S-Ribosyl-L-homocysteine  (cytosol)
   Genes: mtn
   Rhea 17806, 17808; KEGG R00194; MetaNetX MNXR95625

6. S-ribosylhomocysteine cleavage enzyme (RHCCE), EC 4.4.1.21
   S-Ribosyl-L-homocysteine => 4,5-dihydroxy-2,3-pentanedione + L-Homocysteine  (cytosol)
   Genes: luxS
   Rhea 17754, 17753; KEGG R01291; MetaNetX MNXR104026

7. Autoinducer-2 kinase (AI2K)
   ATP + 4,5-dihydroxy-2,3-pentanedione => ADP + (4S)-4-hydroxy-5-phosphonooxypentane-2,3-dione + H+  (cytosol)
   Genes: lsrK

8. Phospho-AI-2 isomerase (PAI2I)
   (4S)-4-hydroxy-5-phosphonooxypentane-2,3-dione => 3-hydroxy-5-phosphonooxypentane-2,4-dione  (cytosol)
   Genes: lsrG

9. 3-hydroxy-2,4-pentadione 5-phosphate thiolase (PAI2T)
   CoA + 3-hydroxy-5-phosphonooxypentane-2,4-dione => Acetyl-CoA + Dihydroxyacetone phosphate  (cytosol)
   Genes: lsrF

10. L-amino acid N-acyltransferase (METNA)
   Acetyl-CoA + L-Methionine <=> N-Acetylmethionine + CoA + H+  (cytosol)
   Genes: mnaT

11. 4,5-dihydroxy-2,3-pentanedione cyclization (spontaneous) (DHPTDCs2)
   4,5-dihydroxy-2,3-pentanedione => (2R,4S)-2-methyl-2,4-dihydroxydihydrofuran-3-one  (cytosol)
   Genes: none (spontaneous)
   Rhea 35157, 35158; MetaNetX MNXR97442

12. (2R,4S)-2-methyl-2,3,3,4-tetrahydroxytetrahydrofuran synthesis (spontaneous) (MTHTHFSs)
   H2O + (2R,4S)-2-methyl-2,4-dihydroxydihydrofuran-3-one => (2R,4S)-2-methyl-2,3,3,4-tetrahydroxytetrahydrofuran  (cytosol)
   Genes: none (spontaneous)
   Rhea 35161, 35162; MetaNetX MNXR101756

13. Methionine synthase (METS), EC 2.1.1.13
   5-Methyltetrahydrofolate + L-Homocysteine => H+ + L-Methionine + 5,6,7,8-Tetrahydrofolate  (cytosol)
   Genes: metE
   Rhea 11173, 11175; KEGG R00946; MetaNetX MNXR101481

14. Methionine adenosyltransferase (METAT), EC 2.5.1.6
   ATP + H2O + L-Methionine => S-Adenosyl-L-methionine + Phosphate + Diphosphate  (cytosol)
   Genes: metK
   Rhea 21082, 21081; KEGG R00177; MetaNetX MNXR101407

15. Methionine oxidation (spontaneous) (METOX1s)
   Hydrogen peroxide + L-Methionine => H2O + L-Methionine Sulfoxide  (cytosol)
   Genes: none (spontaneous)
   MetaNetX MNXR101479

16. L-methionine-S-oxide reductase (METSOXR1), EC 1.8.4.14, 1.8.4.13
   L-Methionine Sulfoxide + Reduced thioredoxin => H2O + L-Methionine + Oxidized thioredoxin  (cytosol)
   Genes: (trxC and msrA) or (trxA and msrA) or (bisC and trxC) or (bisC and trxA)
   KEGG R02025; MetaNetX MNXR101484

17. Methionine oxidation 2 (spontaneous) (METOX2s)
   Hydrogen peroxide + L-Methionine => H2O + L-methionine-R-sulfoxide  (cytosol)
   Genes: none (spontaneous)
   MetaNetX MNXR138590

18. L-methionine-R-sulfoxide reductase (METSOXR2), EC 1.8.4.14
   L-methionine-R-sulfoxide + Reduced thioredoxin => H2O + L-Methionine + Oxidized thioredoxin  (cytosol)
   Genes: (trxC and msrB) or (trxA and msrB) or (msrC and trxA) or (msrC and trxC)
   KEGG R07608; MetaNetX MNXR138594

19. Homocysteine Methyltransferase (HCYSMT2), EC 2.1.1.10
   L-Homocysteine + S-Methyl-L-methionine => H+ + 2 L-Methionine  (cytosol)
   Genes: mmuM
   Rhea 26339, 26337; KEGG R11063; MetaNetX MNXR100578

Genes: mmuM, metA, luxS, metK, mtn, metC, metB, metE, trxC, msrA, trxA, bisC, msrB, msrC, lsrK, lsrG, mnaT, lsrF